blankName (saracardoso/Metabolic_Models): Thiamine metabolism
Organism: Homo sapiens
6 reactions and 3 genes.

1. MAR08744
   H2O + thiamin-PP → H+ + Pi + thiamin-P  (mitochondria)
   Genes: NTPCR
   KEGG R00615; MetaNetX MNXR104756 Closed in the default model.

2. MAR04204, EC 2.7.6.2
   ATP + thiamin → AMP + H+ + thiamin-PP  (cytosol)
   Genes: TPK1
   Rhea 11577, 11576; KEGG R00619; MetaNetX MNXR104886

3. MAR04206, EC 2.7.6.2
   ATP + thiamin-PP → ADP + thiamin-PPP  (cytosol)
   Genes: TPK1
   Rhea 11241, 11240; KEGG R00616; MetaNetX MNXR104888

4. MAR04207, EC 3.6.1.28
   H2O + thiamin-PPP → H+ + Pi + thiamin-PP  (cytosol)
   Genes: THTPA
   Rhea 11745, 11744; KEGG R00618; MetaNetX MNXR104825 Closed in the default model.

5. MAR04208, EC 3.6.1.15
   H2O + thiamin-PP → H+ + Pi + thiamin-P  (cytosol)
   Genes: NTPCR
   KEGG R00615; MetaNetX MNXR104756 Closed in the default model.

6. MAR08748
   H2O + thiamin-P → Pi + thiamin  (cytosol)
   KEGG R02135; MetaNetX MNXR104823 Closed in the default model.